AGORA2 Bifidobacterium longum subsp longum 35B: Flavonoid, isoflavonoid, and polyphenol metabolism
Organism: Bifidobacterium longum subsp longum 35B
19 reactions and 21 genes.

reaction | equation | compartment | EC | gene rule | PMID
AMZMT: S-Adenosyl-L-methionine:zymosterol C-methyltransferase | S-Adenosyl-L-methionine + zymosterol <-> S-Adenosyl-L-homocysteine + Fecosterol + H+ | cytosol | - | HMPREF1314_RS08940 or WP_007056722.1 or WP_007053023.1 | -
CARTNLMT: S-Adenosyl-L-methionine: Cycloartenol Methyltransferase | S-Adenosyl-L-methionine + Cycloartenol <-> 24-Methylenecycloartanol + S-Adenosyl-L-homocysteine + H+ | cytosol | - | WP_007053023.1 or WP_007056722.1 or HMPREF1314_RS08940 | -
SMTHFMT: S-Adenosyl-L-methionine:5,7,4-trihydroxyflavone 4-O-methyltransferase | S-Adenosyl-L-methionine + Apigenin <-> Acacetin + S-Adenosyl-L-homocysteine + H+ | cytosol | - | HMPREF1314_RS08890 or WP_007055349.1 | -
DAGGT: UDP-glucose:1,2-diacyl-3-O-(alpha-D-glucopyranosyl)-sn-glycerol (1->2) glucosyltransferase | 1,2-Diacyl-3-O-(alpha-D-glucopyranosyl)-sn-glycerol + UDPglucose <-> 1,2-Diacyl-3-O-(alpha-D-glucopyranosyl(1->2)-O-alpha-D- glucopyranosyl)sn-glycerol + H+ + UDP | cytosol | - | WP_007056738.1 | -
DOLH: Deoxylimonate A-ring-lactonohydrolase | Deoxylimonate + H2O <-> Deoxylimononic acid D-ring-lactone + H+ | cytosol | - | WP_011068564.1 | -
HCCOAHCLT: hydroxycinnamoyl-CoA:anthocyanidin 3,5-diglucoside 5-O-glucoside-6-O-hydroxycinnamoyltransferase | Caffeoyl-CoA + Pelargonidin 3,5-di-beta-D-glucoside <-> CoA + H+ + Pelargonidin 3-glucoside 5-caffeoylglucoside | cytosol | - | HMPREF1314_RS02575 | -
HCCOAHCMLT: hydroxycinnamoyl-CoA:anthocyanidin 3,5-diglucoside 5-O-glucoside-6-O-hydroxycinnamoyltransferase | Caffeoyl-CoA + Delphinidin 3,5-diglucoside <-> CoA + Delphinidin 3-glucoside 5-caffoyl-glucoside + H+ | cytosol | - | HMPREF1314_RS02575 | -
HCCOAHCT: hydroxycinnamoyl-CoA:anthocyanidin 3,5-diglucoside 5-O-glucoside-6-O-hydroxycinnamoyltransferase | 4-coumaroyl-CoA(4-) + Pelargonidin 3,5-di-beta-D-glucoside <-> Pelargonidin 3-O-beta-D-glucoside 5-O-(6-coumaroyl-beta-D-glucoside) + CoA | cytosol | - | HMPREF1314_RS02575 | -
HCLCOAHCT: hydroxycinnamoyl-CoA:anthocyanidin 3,5-diglucoside 5-O-glucoside-6-O-hydroxycinnamoyltransferase | 4-coumaroyl-CoA(4-) + Delphinidin 3,5-diglucoside <-> Delphinidin 3-O-beta-D-glucoside 5-O-(6-coumaroyl-beta-D-glucoside) + CoA | cytosol | - | HMPREF1314_RS02575 | -
HCMLCOAHCLT: hydroxycinnamoyl-CoA:anthocyanidin 3,5-diglucoside 5-O-glucoside-6-O-hydroxycinnamoyltransferase | Caffeoyl-CoA + Cyanin <-> Cyanidin 3-glucoside 5-caffeoylglucoside + CoA + H+ | cytosol | - | HMPREF1314_RS02575 | -
HCMLCOAHCT: hydroxycinnamoyl-CoA:anthocyanidin 3,5-diglucoside 5-O-glucoside-6-O-hydroxycinnamoyltransferase | 4-coumaroyl-CoA(4-) + Cyanin <-> Cyanidin 3-O-beta-D-glucoside 5-O-(6-coumaroyl-beta-D-glucoside) + CoA | cytosol | - | HMPREF1314_RS02575 | -
MBFRLAAH: 4-Methylumbelliferyl-acetate acylhydrolase | 4-Methylumbelliferyl acetate + H2O <-> Acetate + H+ + Hymecromone | cytosol | - | WP_007058268.1 | -
MCOAMT: Malonyl-CoA:anthranilate N-malonyltransferase | anthranilate + Malonyl-CoA <-> CoA + N-Malonylanthranilate | cytosol | - | HMPREF1314_RS05885 or WP_007052463.1 | -
MNDLTOR: (R)-mandelate:NAD+ 2-oxidoreductase | NAD+ + (R)-Mandelate <-> Benzoylformate + H+ + NADH | cytosol | - | HMPREF1314_RS02405 or WP_007051614.1 | -
RCTRNLOR: (R)-(+)-Citronellal:NAD+ Oxidoreductase | H2O + NAD+ + (R)-(+)-Citronellal <-> Citronellate + 2 H+ + NADH | cytosol | - | HMPREF1314_RS02405 or WP_007051614.1 | -
SCTRNLOR: (S)-(-)-Citronellal:NAD+ Oxidoreductase | H2O + NAD+ + (S)-3,7-Dimethyloct-6-enal <-> Citronellate + 2 H+ + NADH | cytosol | - | HMPREF1314_RS02405 or WP_007051614.1 | -
UDPGBGT: UDPglucose:gibberellin 2-O-beta-D-glucosyltransferase | Gibberellin 3 + UDPglucose <-> Gibberellin 2-O-beta-D-glucoside + H+ + UDP | cytosol | - | WP_007055110.1 | -
VXNTHNNI: violaxanthin-neoxanthin isomerase (epoxide-opening) | Violaxanthin <-> Neoxanthin | cytosol | - | HMPREF1314_RS02585 or WP_007051596.1 or WP_007052680.1 or WP_007057554.1 or HMPREF1314_RS08985 or WP_007056275.1 or WP_007057134.1 | -
VXTHNNXI: violaxanthin-neoxanthin isomerase (epoxide-opening) | 9-cis-Neoxanthin <-> 9-cis-Violaxanthin | cytosol | - | WP_007051596.1 or HMPREF1314_RS02585 or HMPREF1314_RS08985 or WP_007052680.1 or WP_007057554.1 or WP_007057134.1 or WP_007056275.1 | -

Genes: HMPREF1314_RS08940, WP_007056722.1, WP_007053023.1, WP_007056738.1, WP_011068564.1, HMPREF1314_RS02575, WP_007058268.1, HMPREF1314_RS05885, WP_007052463.1, HMPREF1314_RS02405, WP_007051614.1, HMPREF1314_RS08890, WP_007055349.1, WP_007055110.1, HMPREF1314_RS02585, WP_007051596.1, WP_007052680.1, WP_007057554.1, HMPREF1314_RS08985, WP_007056275.1, WP_007057134.1